One subsystem of Path2Models BMID000000142264, a genome-scale metabolic model of Helicobacter pylori 2018: 13 reactions and 9 genes.
The model assigns no subsystems; reactions are grouped by the KEGG pathway of their KEGG reaction, so a group may be only a fragment of its pathway. Arrows are two-way because the pipeline did not curate directions.

1. UDP-N-acetylmuramoyl-L-alanyl-D-glutamyl-meso-2,6-diaminoheptanedioate:D-alanyl-D-alanine ligase(ADP-forming), EC 6.3.2.10, 6.3.2.15
   H(+) + UDP-N-acetylmuramoyl-L-alanyl-D-glutamyl-6-carboxy-L-lysyl-D-alanyl-D-alanine + ADP + phosphate <-> UDP-N-acetylmuramoyl-L-alanyl-D-gamma-glutamyl-meso-2,6-diaminoheptanedioate(4-) + ATP + D-alanyl-D-alanine  (intracellular)
   Genes: hp2018_0723
   KEGG R04617

2. D-alanine:D-alanine ligase (ADP-forming), EC 6.3.2.4
   H(+) + D-alanyl-D-alanine + ADP + phosphate <-> 2 D-alanine zwitterion + ATP  (intracellular)
   Genes: hp2018_0721
   KEGG R01150

3. UDP-N-acetylmuramoyl-L-alanyl-D-glutamyl-L-lysine:alanyl-D-alanine ligase (ADP-forming), EC 6.3.2.10
   H(+) + ADP + UDP-N-acetyl-alpha-D-muramoyl-L-alanyl-gamma-D-glutamyl-L-lysyl-D-alanyl-D-alanine + phosphate <-> ATP + D-alanyl-D-alanine + UDP-N-acetylmuramoyl-L-alanyl-D-gamma-glutamyl-L-lysine(3-)  (intracellular)
   Genes: hp2018_0723
   KEGG R04573

4. UDP-N-acetylmuramoyl-L-alanyl-D-glutamate:(L)-meso-2,6-diaminoheptanedioate gamma-ligase (ADP-forming), EC 6.3.2.13
   H(+) + UDP-N-acetylmuramoyl-L-alanyl-D-gamma-glutamyl-meso-2,6-diaminoheptanedioate(4-) + ADP + phosphate <-> ATP + meso-2,6-diaminopimelic acid dizwitterion + UDP-N-acetylmuramoyl-L-alanyl-D-glutamate(4-)  (intracellular)
   Genes: hp2018_1430
   KEGG R02788

5. UDP-N-acetylmuramoyl-L-alanine:D-glutamate ligase(ADP-forming), EC 6.3.2.9
   H(+) + ADP + phosphate + UDP-N-acetylmuramoyl-L-alanyl-D-glutamate(4-) <-> UDP-N-acetylmuramoyl-L-alaninate(3-) + ATP + D-glutamate  (intracellular)
   Genes: hp2018_0475
   KEGG R02783

6. UDP-N-acetylmuramate:L-alanine ligase (ADP-forming), EC 6.3.2.8
   H(+) + UDP-N-acetylmuramoyl-L-alaninate(3-) + ADP + phosphate <-> ATP + L-alanine zwitterion + UDP-N-acetyl-alpha-D-muramate  (intracellular)
   Genes: hp2018_0612
   KEGG R03193

7. UDP-N-acetylmuramate:NADP+ oxidoreductase, EC 1.1.1.158
   H(+) + NADH(2-) + UDP-N-acetyl-3-O-(1-carboxylatovinyl)-alpha-D-glucosamine <-> UDP-N-acetyl-alpha-D-muramate + NAD(+)  (intracellular)
   Genes: hp2018_1359
   KEGG R03191

8. UDP-N-acetylmuramate:NADP+ oxidoreductase, EC 1.1.1.158
   H(+) + UDP-N-acetyl-3-O-(1-carboxylatovinyl)-alpha-D-glucosamine + NADPH <-> NADP(+) + UDP-N-acetyl-alpha-D-muramate  (intracellular)
   Genes: hp2018_1359
   KEGG R03192

9. UDP-N-acetyl-D-glucosamine:N-acetyl-alpha-D-muramyl(oyl-L-Ala-gamma-D-Glu-L-Lys-D-Ala-D-Ala)-diphosphoundecaprenol 4-beta-N-acetylglucosaminlytransferase, EC 2.4.1.227
   H(+) + undecaprenyldiphosphonato-N-acetyl-(N-acetylglucosaminyl)muramoyl-L-alanyl-gamma-D-glutamyl-L-lysyl-D-alanyl-D-alanine + UDP <-> undecaprenyldiphosphonato-N-acetylmuramoyl-L-alanyl-D-gamma-glutamyl-L-lysyl-D-alanyl-D-alanine + UDP-N-acetyl-alpha-D-glucosamine(2-)  (intracellular)
   Genes: hp2018_1113
   KEGG R05662, R06173

10. UDPMurAc(oyl-L-Ala-D-gamma-Glu-L-Lys-D-Ala-D-Ala):undecaprenyl-phosphate phospho-N-acetylmuramoyl-pentapeptide-transferase, EC 2.7.8.13
   undecaprenyldiphosphonato-N-acetylmuramoyl-L-alanyl-D-gamma-glutamyl-L-lysyl-D-alanyl-D-alanine + UMP(2-) <-> UDP-N-acetyl-alpha-D-muramoyl-L-alanyl-gamma-D-glutamyl-L-lysyl-D-alanyl-D-alanine + ditrans,octacis-undecaprenyl phosphate  (intracellular)
   Genes: hp2018_0474
   KEGG R05629

11. UDP-N-acetylmuramoyl-L-alanyl-gamma-D-glutamyl-meso-2,6-diaminopimeloyl-D-alanyl-D-alanine:undecaprenyl-phosphate phospho-N-acetylmuramoyl-pentapeptide-transferase, EC 2.7.8.13
   UDP-N-acetylmuramoyl-L-alanyl-D-glutamyl-6-carboxy-L-lysyl-D-alanyl-D-alanine + ditrans,octacis-undecaprenyl phosphate <-> N-acetylmuramoyl-L-alanyl-D-glutamyl-meso-2,6-diaminopimelyl-D-alanyl-D-alanine-diphosphoundecaprenol + UMP(2-)  (intracellular)
   Genes: hp2018_0474
   KEGG R05630

12. UDP-N-acetyl-D-glucosamine:undecaprenyl-diphospho-N-acetylmuramoyl-L-alanyl-gamma-D-glutamyl-meso-2,6-diaminopimeloyl-D-alanyl-D-alanine 4-beta-N-acetylglucosaminlytransferase, EC 2.4.1.227
   H(+) + N-acetylmuramoyl-L-alanyl-D-glutamyl-meso-2,6-diaminopimelyl-D-alanyl-D-alanine-diphosphoundecaprenyl-N-acetylglucosamine + UDP <-> N-acetylmuramoyl-L-alanyl-D-glutamyl-meso-2,6-diaminopimelyl-D-alanyl-D-alanine-diphosphoundecaprenol + UDP-N-acetyl-alpha-D-glucosamine(2-)  (intracellular)
   Genes: hp2018_1113
   KEGG R05032, R06174

13. Phosphoenolpyruvate:UDP-N-acetyl-D-glucosamine 1-carboxyvinyl-transferase, EC 2.5.1.7
   UDP-N-acetyl-alpha-D-glucosamine(2-) + phosphoenolpyruvate <-> UDP-N-acetyl-3-O-(1-carboxylatovinyl)-alpha-D-glucosamine + phosphate  (intracellular)
   Genes: hp2018_0639
   KEGG R00660

Subsystem: Peptidoglycan biosynthesis